Transport reactions in Homo sapiens (part 10 of 21)
Subsystem of blankName (saracardoso/Metabolic_Models), a genome-scale metabolic model of Homo sapiens. It holds 4034 reactions and 586 genes.

reaction | equation | compartment | EC | gene rule | PMID
MAR00170 | heptylic acid [extracellular] → heptylic acid [cytosol] | several | - | SLC27A6 or FABP3 or SLC27A1 or CD36 or SLC27A3 or FABP2 or FABP1 or FABP7 or FABP5 or SLC27A4 or FABP6 or FABP4 or FABP12 or FABP9 | - Closed in the default model.
MAR00167 | hexanoic acid [extracellular] ⇌ hexanoic acid [cytosol] | several | - | SLC27A6 or FABP3 or SLC27A1 or CD36 or SLC27A3 or FABP2 or FABP1 or FABP7 or FABP5 or SLC27A4 or FABP6 or FABP4 or FABP12 or FABP9 | -
MAR00176 | nonanoic acid [extracellular] → nonanoic acid [cytosol] | several | - | SLC27A6 or FABP3 or SLC27A1 or CD36 or SLC27A3 or FABP2 or FABP1 or FABP7 or FABP5 or SLC27A4 or FABP6 or FABP4 or FABP12 or FABP9 | - Closed in the default model.
MAR00173 | octanoic acid [extracellular] ⇌ octanoic acid [cytosol] | several | - | SLC27A6 or FABP3 or SLC27A1 or CD36 or SLC27A3 or FABP2 or FABP1 or FABP7 or FABP5 or SLC27A4 or FABP6 or FABP4 or FABP12 or FABP9 | -
MAR00183 | undecylic acid [extracellular] → undecylic acid [cytosol] | several | - | SLC27A6 or FABP3 or SLC27A1 or CD36 or SLC27A3 or FABP2 or FABP1 or FABP7 or FABP5 or SLC27A4 or FABP6 or FABP4 or FABP12 or FABP9 | - Closed in the default model.
MAR00164 | valeric acid [extracellular] ⇌ valeric acid [cytosol] | several | - | SLC27A6 or FABP3 or SLC27A1 or CD36 or SLC27A3 or FABP2 or FABP1 or FABP7 or FABP5 or SLC27A4 or FABP6 or FABP4 or FABP12 or FABP9 | -
MAR00440 | phytanic acid [extracellular] → phytanic acid [cytosol] | several | - | - | -
MAR03478 | phytanic acid [cytosol] → phytanic acid [peroxisome] | several | - | - | - Closed in the default model.
MAR00470 | ATP [cytosol] + bile-PC pool [cytosol] + H2O [cytosol] → ADP [cytosol] + bile-PC pool [extracellular] + H+ [cytosol] + Pi [cytosol] | several | - | ABCB4 | 12663868, 16622704, 17404808 Closed in the default model.
MAR00770 | glucosylceramide pool [cytosol] ⇌ glucosylceramide pool [extracellular] | several | - | GLTP | -
MAR12055: Endocytosis of Glucosylceramide | ATP [Golgi apparatus] + glucosylceramide pool [extracellular] + H2O [Golgi apparatus] → ADP [Golgi apparatus] + glucosylceramide pool [Golgi apparatus] + H+ [Golgi apparatus] + Pi [Golgi apparatus] | several | - | - | - Closed in the default model.
MAR12054: Vesicle Transport of Glucosylceramide from Golgi to Extracellular | glucosylceramide pool [Golgi apparatus] → glucosylceramide pool [extracellular] | several | - | - | - Closed in the default model.
MAR12056: Endocytosis of Glucosylceramide | ATP [lysosome] + glucosylceramide pool [extracellular] + H2O [lysosome] → ADP [lysosome] + glucosylceramide pool [lysosome] + H+ [lysosome] + Pi [lysosome] | several | - | - | - Closed in the default model.
MAR00782 | sphingosine-1-phosphate [cytosol] ⇌ sphingosine-1-phosphate [extracellular] | several | - | - | -
MAR03858 | D-lactate [extracellular] + H+ [extracellular] → D-lactate [cytosol] + H+ [cytosol] | several | - | SLC16A8 or SLC16A6 or SLC16A7 or SLC16A3 or SLC16A1 or SLC16A4 or SLC16A5 | -
MAR08513 | D-lactate [cytosol] + H+ [cytosol] → D-lactate [mitochondria] + H+ [mitochondria] | several | - | SLC16A1 | - Closed in the default model.
MAR03959 | O2- [cytosol] ⇌ O2- [extracellular] | several | - | - | -
MAR03964 | ATP + H2O → ADP + H+ + Pi | cytosol | - | - | - Closed in the default model.
MAR04062 | pyridoxal [cytosol] ⇌ pyridoxal [extracellular] | several | - | - | 14977409, 4469603
MAR04063 | pyridoxal-phosphate [cytosol] ⇌ pyridoxal-phosphate [extracellular] | several | - | - | 14977409
MAR04249 | xanthurenate [cytosol] ⇌ xanthurenate [extracellular] | several | - | - | 18124509, 6027578
MAR04432 | methylimidazoleacetic acid [cytosol] ⇌ methylimidazoleacetic acid [extracellular] | several | - | - | -
MAR04847 | adenine [cytosol] ⇌ adenine [extracellular] | several | - | SLC29A2 | 12838422, 168203, 3728675, 8438778, 12006583, 14747464, 16595656, 17187757, 17279066, 6778226, 7479738, 7419607, 1260500
MAR04848 | hypoxanthine [cytosol] ⇌ hypoxanthine [extracellular] | several | - | SLC29A2 | 12838422, 168203, 3728675, 8438778, 12006583, 14747464, 16595656, 17187757, 17279066, 6778226, 7479738, 7419607, 1260500
MAR04873 | NH3 [cytosol] → NH3 [extracellular] | several | - | RHAG | 3888072 Closed in the default model.
MAR04882 | uracil [cytosol] ⇌ uracil [extracellular] | several | - | SLC29A2 | 12838422, 168203, 3728675, 8438778, 12006583, 14747464, 16595656, 17187757, 17279066, 6778226, 7479738, 7419607, 1260500
MAR04885 | H2O [cytosol] ⇌ H2O [extracellular] | several | - | AQP6 or SLC5A1 or AQP8 or AQP10 or AQP5 or AQP7 or AQP3 or AQP2 or AQP4 or AQP1 or AQP7B | 3888072, 4684694
MAR04896 | O2 [cytosol] ⇌ O2 [extracellular] | several | - | - | -
MAR04910 | 3 Na+ [extracellular] + Pi [extracellular] → 3 Na+ [cytosol] + Pi [cytosol] | several | - | SLC17A2 or SLC17A3 or SLC17A1 or SLC34A1 or SLC17A4 or SLC34A2 | 12750889, 12759754, 12806205, 12811560 Closed in the default model.
MAR04911 | 3 Na+ [extracellular] + 2 Pi [extracellular] → 3 Na+ [cytosol] + 2 Pi [cytosol] | several | - | SLC20A1 or SLC20A2 | -
MAR04912 | 2 Na+ [extracellular] + Pi [extracellular] → 2 Na+ [cytosol] + Pi [cytosol] | several | - | SLC20A1 or SLC20A2 or SLC34A3 | -
MAR04919 | CO2 [cytosol] ⇌ CO2 [extracellular] | several | - | - | 3888072, 911815
MAR04938 | 3 Na+ [extracellular] + succinate [extracellular] → 3 Na+ [cytosol] + succinate [cytosol] | several | - | SLC13A3 | 12739168, 12915942 Closed in the default model.
MAR04939 | 2 Na+ [extracellular] + succinate [extracellular] → 2 Na+ [cytosol] + succinate [cytosol] | several | - | SLC13A2 | - Closed in the default model.
MAR04947 | UTP [cytosol] ⇌ UTP [extracellular] | several | - | - | 179827, 9305892
MAR04948 | acetaldehyde [cytosol] ⇌ acetaldehyde [extracellular] | several | - | - | -
MAR04949 | urea [cytosol] → urea [extracellular] | several | - | AQP9 or SLC14A2 or SLC14A1 | 10505683, 10747366, 11546670, 12571750, 12856182, 8514890, 9124577 Closed in the default model.
MAR04969 | nicotinamide [cytosol] ⇌ nicotinamide [extracellular] | several | - | - | 17928533
MAR04980 | thymine [cytosol] → thymine [extracellular] | several | - | SLC29A2 | 12838422, 168203, 3728675, 8438778, 12006583, 14747464, 16595656, 17187757, 17279066, 6778226, 7479738, 7419607, 1260500 Closed in the default model.
MAR04985 | guanine [cytosol] ⇌ guanine [extracellular] | several | - | SLC29A2 | 12838422, 168203, 3728675, 8438778, 12006583, 14747464, 16595656, 17187757, 17279066, 6778226, 7479738, 7419607, 1260500
MAR04990 | H2S [cytosol] ⇌ H2S [extracellular] | several | - | - | -
MAR04993 | pyridoxine [cytosol] ⇌ pyridoxine [extracellular] | several | - | - | 14977409
MAR04994 | spermidine [cytosol] ⇌ spermidine [extracellular] | several | - | SLC22A1 | 1526979
MAR04996 | glucosamine [extracellular] → glucosamine [cytosol] | several | - | SLC2A1 or SLC2A2 or SLC2A4 | 12750891
MAR05000 | ethanol [cytosol] ⇌ ethanol [extracellular] | several | - | - | -
MAR05002 | ribitol [cytosol] ⇌ ribitol [extracellular] | several | - | - | 15234337
MAR05005 | bilirubin [extracellular] + Na+ [extracellular] → bilirubin [cytosol] + Na+ [cytosol] | several | - | CP | 11023036, 1554704, 18021224, 4553030, 8725559 Closed in the default model.
MAR05009 | NO [cytosol] ⇌ NO [extracellular] | several | - | - | -
MAR05010 | pyridoxamine [cytosol] ⇌ pyridoxamine [extracellular] | several | - | - | 14977409
MAR05011 | methylglyoxal [cytosol] ⇌ methylglyoxal [extracellular] | several | - | - | -
MAR05020 | D-3-amino-isobutanoate [cytosol] → D-3-amino-isobutanoate [extracellular] | several | - | - | -
MAR05023 | NH4+ [cytosol] → NH4+ [extracellular] | several | - | RHAG | - Closed in the default model.
MAR05198 | albumin [cytosol] → albumin [extracellular] | several | - | - | 15843442, 2396980, 3578517, 9160046 Closed in the default model.
MAR05197 | albumin [extracellular] → albumin [lysosome] | several | - | - | 15843442, 2396980, 3578517, 9160046
MAR05200 | antichymotrypsin [cytosol] → antichymotrypsin [extracellular] | several | - | - | - Closed in the default model.
MAR05199 | antichymotrypsin [extracellular] → antichymotrypsin [lysosome] | several | - | - | - Closed in the default model.
MAR05202 | antitrypsin [cytosol] → antitrypsin [extracellular] | several | - | - | 12023832, 15843442, 2396980, 3578517, 7544533, 9160046 Closed in the default model.
MAR05201 | antitrypsin [extracellular] → antitrypsin [lysosome] | several | - | - | 12023832, 15843442, 2396980, 3578517, 7544533, 9160046 Closed in the default model.
MAR05206 | apoA1 [cytosol] → apoA1 [extracellular] | several | - | - | 15976321, 16680030 Closed in the default model.
MAR05204 | apoA1 [extracellular] → apoA1 [lysosome] | several | - | - | 12006608 Closed in the default model.
MAR05213 | fibrinogen [cytosol] → fibrinogen [extracellular] | several | - | - | 10766195, 11460506, 18676163, 2695254 Closed in the default model.
MAR05212 | fibrinogen [extracellular] → fibrinogen [lysosome] | several | - | - | 10766195, 11460506, 18676163, 2695254 Closed in the default model.
MAR05215 | haptoglobin [cytosol] → haptoglobin [extracellular] | several | - | - | - Closed in the default model.
MAR05214 | haptoglobin [extracellular] → haptoglobin [lysosome] | several | - | - | - Closed in the default model.
MAR05216 | plasminogen [cytosol] → plasminogen [extracellular] | several | - | - | - Closed in the default model.
MAR05217 | plasminogen [extracellular] → plasminogen [lysosome] | several | - | - | - Closed in the default model.
MAR05219 | prothrombin [cytosol] → prothrombin [extracellular] | several | - | - | - Closed in the default model.
MAR05218 | prothrombin [extracellular] → prothrombin [lysosome] | several | - | - | - Closed in the default model.
MAR05221 | MAM00186c [cytosol] → MAM00186s [extracellular] | several | - | - | - Closed in the default model.
MAR05220 | MAM00186s [extracellular] → MAM00186l [lysosome] | several | - | - | - Closed in the default model.
MAR05231 | LPL [cytosol] → LPL [extracellular] | several | - | - | - Closed in the default model.
MAR05232 | HDL remnant [extracellular] → HDL remnant [lysosome] | several | - | - | - Closed in the default model.
MAR05236 | HDL [endoplasmic reticulum] → HDL [extracellular] | several | - | - | - Closed in the default model.
MAR05237 | LDL remnant [extracellular] → LDL remnant [lysosome] | several | - | - | - Closed in the default model.
MAR05240 | LDL [endoplasmic reticulum] → LDL [extracellular] | several | - | - | - Closed in the default model.
MAR05246 | chylomicron remnant [extracellular] → chylomicron remnant [lysosome] | several | - | LDLR | - Closed in the default model.
MAR05295 | ATP [cytosol] + H2O [cytosol] + K+ [extracellular] + Na+ [cytosol] → ADP [cytosol] + H+ [cytosol] + K+ [cytosol] + Na+ [extracellular] + Pi [cytosol] | several | 3.6.3.9 | (ATP1B4 and FXYD2 and ATP1A1) or (ATP1A2 and ATP1B2 and FXYD2) or (ATP1A2 and ATP1B3 and FXYD2) or (ATP1B4 and ATP1A3 and FXYD2) or (ATP1A3 and FXYD2 and ATP1B1) or (ATP1A3 and ATP1B2 and FXYD2) or (ATP1B3 and ATP1A3 and FXYD2) or (ATP1B4 and ATP1A4 and FXYD2) or (ATP1A4 and FXYD2 and ATP1B1) or (ATP1B2 and ATP1A4 and FXYD2) or (ATP1B3 and ATP1A4 and FXYD2) or (FXYD2 and ATP1B1 and ATP1A1) or (ATP1B2 and FXYD2 and ATP1A1) or (ATP1B3 and FXYD2 and ATP1A1) or (ATP1A2 and ATP1B4 and FXYD2) or (ATP1A2 and FXYD2 and ATP1B1) | 2835623, 6258180 Closed in the default model.
MAR05296 | methanol [cytosol] ⇌ methanol [extracellular] | several | - | - | -
MAR05303 | ATP [cytosol] ⇌ ATP [extracellular] | several | - | - | 10913128, 11147574, 11557556, 12269403, 14613890, 15210701, 15958381, 17124168, 179827, 18697206, 3031070, 3244197, 9305892
MAR05413 | H+ [extracellular] + Pi [extracellular] → H+ [cytosol] + Pi [cytosol] | several | - | SLC20A1 or SLC20A2 | -
MAR05429 | ATP [cytosol] + H2O [cytosol] + 2 K+ [extracellular] + 3 Na+ [cytosol] → ADP [cytosol] + H+ [cytosol] + 2 K+ [cytosol] + 3 Na+ [extracellular] + Pi [cytosol] | several | - | (ATP1B4 and FXYD2 and ATP1A1) or (ATP1A2 and ATP1B2 and FXYD2) or (ATP1A2 and ATP1B3 and FXYD2) or (ATP1B4 and ATP1A3 and FXYD2) or (ATP1A3 and FXYD2 and ATP1B1) or (ATP1A3 and ATP1B2 and FXYD2) or (ATP1B3 and ATP1A3 and FXYD2) or (ATP1B4 and ATP1A4 and FXYD2) or (ATP1A4 and FXYD2 and ATP1B1) or (ATP1B2 and ATP1A4 and FXYD2) or (ATP1B3 and ATP1A4 and FXYD2) or (FXYD2 and ATP1B1 and ATP1A1) or (ATP1B2 and FXYD2 and ATP1A1) or (ATP1B3 and FXYD2 and ATP1A1) or (ATP1A2 and ATP1B4 and FXYD2) or (ATP1A2 and FXYD2 and ATP1B1) | - Closed in the default model.
MAR05430 | H+ [cytosol] + Na+ [extracellular] → H+ [extracellular] + Na+ [cytosol] | several | - | SLC9A3 or SLC9A1 or SLC9A2 or SLC9A5 or SLC9A4 or SLC9A9 | - Closed in the default model.
MAR05433 | K+ [cytosol] → K+ [extracellular] | several | - | (ABCC8 and KCNJ8) or (ABCC9 and KCNJ8) or (ABCC8 and KCNJ11) or (ABCC9 and KCNJ11) | - Closed in the default model.
MAR05435 | 2 Na+ [extracellular] + taurolithocholate [extracellular] → 2 Na+ [cytosol] + taurolithocholate [cytosol] | several | - | SLC10A1 or SLC10A2 | 11076396, 11819755, 17404808, 6384004 Closed in the default model.
MAR05436 | glycolithocholate [extracellular] + 2 Na+ [extracellular] → glycolithocholate [cytosol] + 2 Na+ [cytosol] | several | - | SLC10A1 or SLC10A2 | 11076396, 11819755, 17404808, 6384004
MAR05437 | 2 Na+ [extracellular] + tauroursodeoxycholate [extracellular] → 2 Na+ [cytosol] + tauroursodeoxycholate [cytosol] | several | - | SLC10A1 or SLC10A2 | 11076396, 11819755, 17404808, 6384004 Closed in the default model.
MAR05438 | glycoursodeoxycholate [extracellular] + 2 Na+ [extracellular] → glycoursodeoxycholate [cytosol] + 2 Na+ [cytosol] | several | - | SLC10A1 or SLC10A2 | 11076396, 11819755, 17404808, 6384004 Closed in the default model.
MAR05440 | bilirubin [extracellular] → bilirubin [cytosol] | several | - | - | 12883891, 12856180, 11023036, 1554704, 18021224, 4553030, 793184, 8725559, 8781017, 12739169 Closed in the default model.
MAR05993 | citrate [extracellular] + H+ [extracellular] → citrate [cytosol] + H+ [cytosol] | several | - | - | - Closed in the default model.
MAR05994 | citrate [extracellular] + Na+ [extracellular] → citrate [cytosol] + Na+ [cytosol] | several | - | SLC13A2 or SLC13A5 | -
MAR05995 | citrate [extracellular] + 2 Na+ [extracellular] → citrate [cytosol] + 2 Na+ [cytosol] | several | - | SLC13A2 | - Closed in the default model.
MAR05996 | citrate [extracellular] + 3 Na+ [extracellular] → citrate [cytosol] + 3 Na+ [cytosol] | several | - | SLC7A6 or SLC13A3 | 12739168, 12915942 Closed in the default model.
MAR05997 | citrate [extracellular] + 4 Na+ [extracellular] → citrate [cytosol] + 4 Na+ [cytosol] | several | - | SLC13A5 | 12915942 Closed in the default model.
MAR06057 | Na+ [extracellular] + Pi [extracellular] → Na+ [cytosol] + Pi [cytosol] | several | - | SLC17A1 | 12811560 Closed in the default model.
MAR06247 | prostaglandin F2alpha [extracellular] → prostaglandin F2alpha [cytosol] | several | - | SLC22A2 or SLC22A3 or SLCO2A1 or SLC22A1 | 12883891, 12856180, 11023036, 1554704, 18021224, 4553030, 793184, 8725559, 8781017, 12739169
MAR06252 | 20-hydroxy-arachidonate [cytosol] → 20-hydroxy-arachidonate [extracellular] | several | - | - | 12883891, 12856180, 11023036, 1554704, 18021224, 4553030, 793184, 8725559, 8781017, 12739169 Closed in the default model.
MAR06266 | prostaglandin D2 [extracellular] → prostaglandin D2 [cytosol] | several | - | SLCO2A1 | 12883891, 12856180, 11023036, 1554704, 18021224, 4553030, 793184, 8725559, 8781017, 12739169
MAR06406 | ATP [cytosol] + H2O [cytosol] + lipoic acid [extracellular] + 2 Na+ [extracellular] → ADP [cytosol] + H+ [cytosol] + lipoic acid [cytosol] + 2 Na+ [cytosol] + Pi [cytosol] | several | - | SLC5A6 | 16415531 Closed in the default model.
MAR06424 | alpha-tocotrienol [cytosol] ⇌ alpha-tocotrienol [extracellular] | several | - | - | -
MAR06439 | gamma-tocotrienol [extracellular] → gamma-tocotrienol [cytosol] | several | - | - | - Closed in the default model.
MAR06440 | gamma-tocotrienol [cytosol] → gamma-tocotrienol [endoplasmic reticulum] | several | - | - | - Closed in the default model.
MAR06462 | gamma-tocopherol [cytosol] ⇌ gamma-tocopherol [extracellular] | several | - | - | -
MAR06474 | alpha-tocopherol [cytosol] ⇌ alpha-tocopherol [extracellular] | several | - | NPC1L1 and SCARB1 | -
MAR06512 | FAD [cytosol] ⇌ FAD [extracellular] | several | - | MTREX or PHPT1 or MTMR1 or PLPP1 or TRNT1 or MTMR2 or SGPP1 or MTMR6 or PLPP2 or PLPP3 or SGPP2 | 14977409, 17466261
MAR06516 | hydrogen-cyanide [cytosol] ⇌ hydrogen-cyanide [extracellular] | several | - | - | -
MAR06628 | retinol [extracellular] → retinol [cytosol] | several | - | (RBP1 and STRA6 and RBP4) or (RBP2 and STRA6 and RBP4) | -
MAR06629 | retinol [cytosol] ⇌ retinol [endoplasmic reticulum] | several | - | - | -
MAR07109 | benzo[a]pyrene [extracellular] → benzo[a]pyrene [cytosol] | several | - | - | -
MAR07111 | naphthalene [extracellular] → naphthalene [cytosol] | several | - | - | -
MAR07113 | aflatoxin B1 [extracellular] → aflatoxin B1 [cytosol] | several | - | - | -
MAR07115 | trichloroethene [extracellular] → trichloroethene [cytosol] | several | - | - | -
MAR07117 | bromobenzene [extracellular] → bromobenzene [cytosol] | several | - | - | -
MAR07119 | 7,12-dimethylbenz[a]anthracene [extracellular] → 7,12-dimethylbenz[a]anthracene [cytosol] | several | - | - | -
MAR07121 | 4-(n-nitrosomethylamino)-1-(3-pyridyl)-1-butanone [extracellular] → 4-(n-nitrosomethylamino)-1-(3-pyridyl)-1-butanone [cytosol] | several | - | - | -
MAR07123 | 1-nitronaphthalene [extracellular] → 1-nitronaphthalene [cytosol] | several | - | - | -
MAR07125 | 1,1-dichloroethylene [extracellular] → 1,1-dichloroethylene [cytosol] | several | - | - | -
MAR07127 | 1,2-dibromoethane [extracellular] → 1,2-dibromoethane [cytosol] | several | - | - | -
MAR07223 | heparan sulfate proteoglycan [Golgi apparatus] → heparan sulfate proteoglycan [extracellular] | several | - | - | -
MAR07224 | heparan sulfate proteoglycan [extracellular] → heparan sulfate proteoglycan [lysosome] | several | - | - | -
MAR07253 | xylitol [cytosol] ⇌ xylitol [extracellular] | several | - | - | -
MAR07372 | keratan sulfate I [Golgi apparatus] → keratan sulfate I [extracellular] | several | - | - | - Closed in the default model.
MAR07374 | keratan sulfate I [extracellular] → keratan sulfate I [lysosome] | several | - | - | -
MAR07453 | keratan sulfate II (core 2-linked) [Golgi apparatus] → keratan sulfate II (core 2-linked) [extracellular] | several | - | - | - Closed in the default model.
MAR07454 | keratan sulfate II (core 2-linked) [extracellular] → keratan sulfate II (core 2-linked) [lysosome] | several | - | - | -
MAR07482 | keratan sulfate II (core 4-linked) [Golgi apparatus] → keratan sulfate II (core 4-linked) [extracellular] | several | - | - | - Closed in the default model.
MAR07483 | keratan sulfate II (core 4-linked) [extracellular] → keratan sulfate II (core 4-linked) [lysosome] | several | - | - | -
MAR07499 | chondroitin sulfate A (GalNAc4S-GlcA) proteoglycan [Golgi apparatus] → chondroitin sulfate A (GalNAc4S-GlcA) proteoglycan [extracellular] | several | - | SLC29A2 | - Closed in the default model.
MAR07500 | chondroitin sulfate A (GalNAc4S-GlcA) proteoglycan [extracellular] → chondroitin sulfate A (GalNAc4S-GlcA) proteoglycan [lysosome] | several | - | - | - Closed in the default model.
MAR07511 | chondroitin sulfate B - dermatan sulfate (IdoA2S-GalNAc4S) proteoglycan [Golgi apparatus] → chondroitin sulfate B - dermatan sulfate (IdoA2S-GalNAc4S) proteoglycan [extracellular] | several | - | - | - Closed in the default model.
MAR07512 | chondroitin sulfate B - dermatan sulfate (IdoA2S-GalNAc4S) proteoglycan [extracellular] → chondroitin sulfate B - dermatan sulfate (IdoA2S-GalNAc4S) proteoglycan [lysosome] | several | - | - | -
MAR07523 | chondroitin sulfate C (GalNAc6S-GlcA) proteoglycan [Golgi apparatus] → chondroitin sulfate C (GalNAc6S-GlcA) proteoglycan [extracellular] | several | - | - | - Closed in the default model.
MAR07524 | chondroitin sulfate C (GalNAc6S-GlcA) proteoglycan [extracellular] → chondroitin sulfate C (GalNAc6S-GlcA) proteoglycan [lysosome] | several | - | - | -
MAR07539 | chondroitin sulfate D (GlcNAc6S-GlcA2S) proteoglycan [Golgi apparatus] → chondroitin sulfate D (GlcNAc6S-GlcA2S) proteoglycan [extracellular] | several | - | - | - Closed in the default model.
MAR07540 | chondroitin sulfate D (GlcNAc6S-GlcA2S) proteoglycan [extracellular] → chondroitin sulfate D (GlcNAc6S-GlcA2S) proteoglycan [lysosome] | several | - | - | -
MAR07555 | chondroitin sulfate E (GalNAc4,6diS-GlcA) proteoglycan [Golgi apparatus] → chondroitin sulfate E (GalNAc4,6diS-GlcA) proteoglycan [extracellular] | several | - | - | -
MAR07556 | chondroitin sulfate E (GalNAc4,6diS-GlcA) proteoglycan [extracellular] → chondroitin sulfate E (GalNAc4,6diS-GlcA) proteoglycan [lysosome] | several | - | - | -
MAR07579 | PA6 [Golgi apparatus] → PA6 [extracellular] | several | - | - | - Closed in the default model.
MAR07581 | PA6 [extracellular] → PA6 [lysosome] | several | - | - | - Closed in the default model.
MAR07583 | n2m2nmasn [Golgi apparatus] ⇌ n2m2nmasn [extracellular] | several | - | - | -
MAR07584 | n2m2nmasn [extracellular] → n2m2nmasn [lysosome] | several | - | - | -
MAR07608 | 2-acetyl-1-alkyl-sn-glycero-3-phosphocholine [cytosol] ⇌ 2-acetyl-1-alkyl-sn-glycero-3-phosphocholine [extracellular] | several | - | - | -
MAR07609 | 1-organyl-2-lyso-sn-glycero-3-phosphocholine [cytosol] → 1-organyl-2-lyso-sn-glycero-3-phosphocholine [extracellular] | several | - | - | - Closed in the default model.
MAR07634 | 3 5-hydroxy-L-tryptophan [cytosol] + 2 ATP [cytosol] + 2 H2O [cytosol] → 3 5-hydroxy-L-tryptophan [extracellular] + 2 ADP [cytosol] + 2 H+ [cytosol] + 2 Pi [cytosol] | several | - | SLC18A1 or SLC18A2 | -
MAR07635 | 3 adrenaline [cytosol] + 2 ATP [cytosol] + 2 H2O [cytosol] → 2 ADP [cytosol] + 3 adrenaline [extracellular] + 2 H+ [cytosol] + 2 Pi [cytosol] | several | - | SLC18A1 or SLC18A2 | -
MAR07679 | 1-methylnicotinamide [cytosol] + ATP [cytosol] + H2O [cytosol] → 1-methylnicotinamide [extracellular] + ADP [cytosol] + H+ [cytosol] + Pi [cytosol] | several | - | - | - Closed in the default model.
MAR09618 | 1-methylnicotinamide [cytosol] ⇌ 1-methylnicotinamide [extracellular] | several | - | SLC22A2 or SLC22A1 | -
MAR07680 | cys-gly [extracellular] + 2 H+ [extracellular] → cys-gly [cytosol] + 2 H+ [cytosol] | several | - | SLC15A1 or SLC15A2 | - Closed in the default model.
MAR07690 | PNP [cytosol] → PNP [extracellular] | several | - | - | - Closed in the default model.
MAR07691 | ATP [cytosol] + cAMP [cytosol] + H2O [cytosol] → ADP [cytosol] + cAMP [extracellular] + H+ [cytosol] + Pi [cytosol] | several | - | ABCC5 or ABCC11 or ABCC4 | -
MAR07692 | ATP [cytosol] + cGMP [cytosol] + H2O [cytosol] → ADP [cytosol] + cGMP [extracellular] + H+ [cytosol] + Pi [cytosol] | several | - | ABCC5 or ABCC11 or ABCC4 | -
MAR07735 | heme [cytosol] → heme [extracellular] | several | - | SLC46A1 | 17129779 Closed in the default model.
MAR07774 | NAD+ [cytosol] → NAD+ [extracellular] | several | - | - | -
MAR07781 | ADP [cytosol] → ADP [extracellular] | several | - | - | - Closed in the default model.
MAR07787 | CTP [cytosol] → CTP [extracellular] | several | - | - | -
MAR07798 | CO [cytosol] ⇌ CO [extracellular] | several | - | - | -
MAR07896 | ethanolamine [cytosol] ⇌ ethanolamine [extracellular] | several | - | - | -
MAR07898 | ITP [cytosol] ⇌ ITP [extracellular] | several | - | - | -
MAR07900 | dITP [cytosol] ⇌ dITP [extracellular] | several | - | - | -
MAR07903 | malonate [cytosol] → malonate [extracellular] | several | - | - | - Closed in the default model.
MAR07904 | Na+ [extracellular] + selenate [extracellular] → Na+ [cytosol] + selenate [cytosol] | several | - | SLC13A1 | -
MAR07905 | ADP-ribose [cytosol] → ADP-ribose [extracellular] | several | - | CD38 | - Closed in the default model.
MAR07906 | dihydroneopterin [cytosol] → dihydroneopterin [extracellular] | several | - | - | - Closed in the default model.
MAR07961 | 6beta-hydroxytestosterone [cytosol] → 6beta-hydroxytestosterone [extracellular] | several | - | - | - Closed in the default model.
MAR07964 | ATP [cytosol] + estrone-glucuronide [cytosol] + H2O [cytosol] → ADP [cytosol] + estrone-glucuronide [extracellular] + H+ [cytosol] + Pi [cytosol] | several | - | ABCC3 | - Closed in the default model.
MAR07967 | androsterone-glucuronide [cytosol] + ATP [cytosol] + H2O [cytosol] → ADP [cytosol] + androsterone-glucuronide [extracellular] + H+ [cytosol] + Pi [cytosol] | several | - | ABCC1 | -
MAR07975 | 5alpha-dihydrotestosterone-sulfate [cytosol] ⇌ 5alpha-dihydrotestosterone-sulfate [extracellular] | several | - | - | -
MAR07979 | testosterone sulfate [cytosol] → testosterone sulfate [extracellular] | several | - | - | - Closed in the default model.
MAR07982 | ATP [cytosol] + etiocholan-3alpha-ol-17-one 3-glucuronide [cytosol] + H2O [cytosol] → ADP [cytosol] + etiocholan-3alpha-ol-17-one 3-glucuronide [extracellular] + H+ [cytosol] + Pi [cytosol] | several | - | ABCC1 | -
MAR07986 | 16-glucuronide-estriol [cytosol] + ATP [cytosol] + H2O [cytosol] → 16-glucuronide-estriol [extracellular] + ADP [cytosol] + H+ [cytosol] + Pi [cytosol] | several | - | ABCC1 | - Closed in the default model.
MAR07990 | 5alpha-dihydrotestosterone-glucuronide [cytosol] + ATP [cytosol] + H2O [cytosol] → 5alpha-dihydrotestosterone-glucuronide [extracellular] + ADP [cytosol] + H+ [cytosol] + Pi [cytosol] | several | - | ABCC1 | - Closed in the default model.
MAR07994 | vitamin D2 [cytosol] ⇌ vitamin D2 [extracellular] | several | - | - | -
MAR07997 | 25-hydroxyvitamin D2 [cytosol] ⇌ 25-hydroxyvitamin D2 [extracellular] | several | - | - | -
MAR08010 | calcidiol [cytosol] ⇌ calcidiol [extracellular] | several | - | - | -
MAR08023 | [protein]-L-lysine [cytosol] → [protein]-L-lysine [extracellular] | several | - | - | - Closed in the default model.
MAR01597: Peptide (Lysine) Nuclear Transport via Diffusion | [protein]-L-lysine [extracellular] → [protein]-L-lysine [nucleus] | several | 3.1.4.17 | - | - Closed in the default model.
MAR08024 | [protein]-L-lysine [cytosol] ⇌ [protein]-L-lysine [nucleus] | several | - | - | -
MAR08031 | debrisoquin [cytosol] ⇌ debrisoquin [extracellular] | several | - | SLC22A2 | -
MAR08033 | 4-hydroxy-debrisoquine [cytosol] ⇌ 4-hydroxy-debrisoquine [extracellular] | several | - | - | -
MAR08035 | 4-nitrocatechol [cytosol] → 4-nitrocatechol [extracellular] | several | - | - | - Closed in the default model.
MAR08039 | coumarin [cytosol] → coumarin [extracellular] | several | - | - | - Closed in the default model.
MAR08041 | umbelliferone [cytosol] → umbelliferone [extracellular] | several | - | - | - Closed in the default model.
MAR08042 | antipyrine [cytosol] ⇌ antipyrine [extracellular] | several | - | - | -
MAR08044 | edaravone [cytosol] ⇌ edaravone [extracellular] | several | - | - | -
MAR08045 | omeprazole [cytosol] ⇌ omeprazole [extracellular] | several | - | - | -
MAR08047 | 5-hydroxy-omeprazole [cytosol] ⇌ 5-hydroxy-omeprazole [extracellular] | several | - | - | -
MAR08048 | paclitaxel [cytosol] → paclitaxel [extracellular] | several | - | - | - Closed in the default model.
MAR08050 | 6-hydroxypaclitaxel [cytosol] → 6-hydroxypaclitaxel [extracellular] | several | - | - | - Closed in the default model.
MAR08051 | tolbutamide [cytosol] → tolbutamide [extracellular] | several | - | - | - Closed in the default model.
MAR08053 | 4-hydroxy-tolbutamide [cytosol] → 4-hydroxy-tolbutamide [extracellular] | several | - | - | - Closed in the default model.
MAR08054 | nifedipine [cytosol] → nifedipine [extracellular] | several | - | - | - Closed in the default model.
MAR08056 | hydroxy-nifedipine [cytosol] → hydroxy-nifedipine [extracellular] | several | - | - | - Closed in the default model.
MAR08057 | ebastine [cytosol] → ebastine [extracellular] | several | - | - | - Closed in the default model.
MAR08061 | hydroxylated-ebastine [cytosol] → hydroxylated-ebastine [extracellular] | several | - | - | - Closed in the default model.
MAR08073 | deoxyribose [cytosol] → deoxyribose [extracellular] | several | - | - | - Closed in the default model.
MAR08079 | 2-methylcitrate [cytosol] ⇌ 2-methylcitrate [extracellular] | several | - | - | -
MAR08080 | 3,4-dihydroxyphenylethyleneglycol [cytosol] ⇌ 3,4-dihydroxyphenylethyleneglycol [extracellular] | several | - | - | -
MAR08095 | norepinephrine sulfate [cytosol] → norepinephrine sulfate [extracellular] | several | - | - | -
MAR08101 | 4-nitrophenyl-sulfate [cytosol] → 4-nitrophenyl-sulfate [extracellular] | several | - | - | - Closed in the default model.
MAR08103 | 4-pyridoxate [cytosol] + ATP [cytosol] + H2O [cytosol] → 4-pyridoxate [extracellular] + ADP [cytosol] + H+ [cytosol] + Pi [cytosol] | several | - | - | -
MAR08104 | 5-alpha-dihydrotestosterone [cytosol] ⇌ 5-alpha-dihydrotestosterone [extracellular] | several | - | - | -
MAR08154 | gal-glcnac-gal-globoside [cytosol] → gal-glcnac-gal-globoside [extracellular] | several | - | - | - Closed in the default model.
MAR08158 | sialyl(1,3)-sialyl(2,6)-galactosylgloboside [cytosol] → sialyl(1,3)-sialyl(2,6)-galactosylgloboside [extracellular] | several | - | - | - Closed in the default model.
MAR08161 | sialyl(2,3)-sialyl(2,6)-galactosylgloboside [cytosol] → sialyl(2,3)-sialyl(2,6)-galactosylgloboside [extracellular] | several | - | - | - Closed in the default model.
MAR08164 | disialylgalactosylgloboside [cytosol] ⇌ disialylgalactosylgloboside [extracellular] | several | - | - | -
MAR08214 | digalactosylceramidesulfate [cytosol] → digalactosylceramidesulfate [extracellular] | several | - | - | - Closed in the default model.
MAR08223 | fucosyl-galactosylgloboside [cytosol] → fucosyl-galactosylgloboside [extracellular] | several | - | - | - Closed in the default model.
MAR08225 | acetyl-CoA [cytosol] → acetyl-CoA [Golgi apparatus] | several | - | SLC33A1 | - Closed in the default model.
MAR08229 | 9-O-acetylated-GD3 [cytosol] ⇌ 9-O-acetylated-GD3 [extracellular] | several | - | - | -
MAR08231 | 9-O-acetylated-GT3 [cytosol] → 9-O-acetylated-GT3 [extracellular] | several | - | - | - Closed in the default model.
MAR08240 | sphinganine-1-phosphate [cytosol] ⇌ sphinganine-1-phosphate [extracellular] | several | - | - | -
MAR08247 | sphingosylphosphorylcholine [cytosol] → sphingosylphosphorylcholine [extracellular] | several | - | - | - Closed in the default model.
MAR08253 | galgalgalthcrm heparan sulfate [cytosol] → galgalgalthcrm heparan sulfate [extracellular] | several | - | - | - Closed in the default model.
MAR08266 | fucacgalfucgalacglcgalgluside heparan sulfate [cytosol] → fucacgalfucgalacglcgalgluside heparan sulfate [extracellular] | several | - | - | - Closed in the default model.
MAR08270 | fucgalfucgalacglcgalgluside heparan sulfate [cytosol] → fucgalfucgalacglcgalgluside heparan sulfate [extracellular] | several | - | - | - Closed in the default model.
MAR08273 | glycolipid [cytosol] → glycolipid [extracellular] | several | - | - | - Closed in the default model.
MAR08283 | galfuc12gal14acglcgalgluside heparan sulfate [cytosol] → galfuc12gal14acglcgalgluside heparan sulfate [extracellular] | several | - | - | - Closed in the default model.
MAR08290 | type III A glycolipid [cytosol] → type III A glycolipid [extracellular] | several | - | - | - Closed in the default model.
MAR08297 | type IIIAb [cytosol] → type IIIAb [extracellular] | several | - | - | - Closed in the default model.
MAR08300 | galfucgalacglcgal14acglcgalgluside heparan sulfate [cytosol] → galfucgalacglcgal14acglcgalgluside heparan sulfate [extracellular] | several | - | - | - Closed in the default model.
MAR08304 | galgalfucfucgalacglcgalacglcgal14acglcgalgluside heparan sulfate [cytosol] → galgalfucfucgalacglcgalacglcgal14acglcgalgluside heparan sulfate [extracellular] | several | - | - | - Closed in the default model.
MAR08311 | fucfucfucgalacglc13galacglcgal14acglcgalgluside heparan sulfate [cytosol] ⇌ fucfucfucgalacglc13galacglcgal14acglcgalgluside heparan sulfate [extracellular] | several | - | - | -
MAR08313 | fucfuc132galacglcgal14acglcgalgluside heparan sulfate [cytosol] → fucfuc132galacglcgal14acglcgalgluside heparan sulfate [extracellular] | several | - | - | - Closed in the default model.
MAR08315 | fucfucfucgalacglcgal14acglcgalgluside heparan sulfate [cytosol] → fucfucfucgalacglcgal14acglcgalgluside heparan sulfate [extracellular] | several | - | - | - Closed in the default model.
MAR08321 | IV3Neu5Ac,III4Fuc-Lc4Cer [cytosol] → IV3Neu5Ac,III4Fuc-Lc4Cer [extracellular] | several | - | - | - Closed in the default model.
MAR08324 | lacto-N-fucopentaosyl-III-ceramide [cytosol] → lacto-N-fucopentaosyl-III-ceramide [extracellular] | several | - | - | - Closed in the default model.
MAR08329 | 3,8-LD1 [cytosol] ⇌ 3,8-LD1 [extracellular] | several | - | - | -
MAR08336 | III3Fuc-nLc6Cer [cytosol] → III3Fuc-nLc6Cer [extracellular] | several | - | - | - Closed in the default model.
MAR08339 | VI3NeuAc-nLc6Cer [cytosol] → VI3NeuAc-nLc6Cer [extracellular] | several | - | - | - Closed in the default model.
MAR08340 | L-arabinose [cytosol] ⇌ L-arabinose [extracellular] | several | - | - | -
MAR08343 | L-arabitol [cytosol] → L-arabitol [extracellular] | several | - | - | -
MAR08374 | chitin-component [cytosol] → chitin-component [extracellular] | several | - | - | - Closed in the default model.
MAR08408 | H2O2 [cytosol] ⇌ H2O2 [extracellular] | several | - | - | -
MAR08420 | 2,6-dimethylheptanoyl-carnitine [cytosol] ⇌ 2,6-dimethylheptanoyl-carnitine [extracellular] | several | - | - | -
MAR08520 | 1-alkyl-2-lysoglycerol-3-phosphocholine [cytosol] → 1-alkyl-2-lysoglycerol-3-phosphocholine [extracellular] | several | - | - | - Closed in the default model.
MAR08536 | tyramine-O-sulfate [cytosol] → tyramine-O-sulfate [extracellular] | several | - | - | - Closed in the default model.
MAR08567 | maltodecaose [cytosol] → maltodecaose [extracellular] | several | - | - | - Closed in the default model.
MAR08586 | maltose [cytosol] ⇌ maltose [extracellular] | several | - | SLC2A3 | -
MAR08593 | androsterone [cytosol] ⇌ androsterone [extracellular] | several | - | - | -
MAR08595 | limonene [cytosol] ⇌ limonene [extracellular] | several | - | - | -
MAR08597 | (-)-trans-carveol [cytosol] ⇌ (-)-trans-carveol [extracellular] | several | - | - | -
MAR08599 | perillyl alcohol [cytosol] → perillyl alcohol [extracellular] | several | - | - | - Closed in the default model.
MAR08600 | (+)-alpha-pinene [cytosol] → (+)-alpha-pinene [extracellular] | several | - | - | - Closed in the default model.
MAR08602 | alpha-pinene-oxide [cytosol] → alpha-pinene-oxide [extracellular] | several | - | - | - Closed in the default model.
MAR08612 | aquacob(III)alamin [extracellular] → aquacob(III)alamin [cytosol] | several | - | - | -
MAR08636 | cytosine [cytosol] ⇌ cytosine [extracellular] | several | - | SLC29A2 | -
MAR08678 | cortisol [cytosol] ⇌ cortisol [extracellular] | several | - | - | -
MAR08679 | corticosterone [cytosol] ⇌ corticosterone [extracellular] | several | - | - | -
MAR08686 | 3-mercaptolactate-cysteine-disulfide [cytosol] → 3-mercaptolactate-cysteine-disulfide [extracellular] | several | - | - | - Closed in the default model.
MAR08696 | beta-carotene [cytosol] ⇌ beta-carotene [extracellular] | several | - | - | -
MAR08723 | dopamine-3-O-sulfate [cytosol] → dopamine-3-O-sulfate [extracellular] | several | - | - | -
MAR08732 | 3 Na+ [extracellular] + selenate [extracellular] → 3 Na+ [cytosol] + selenate [cytosol] | several | - | SLC13A1 | - Closed in the default model.
MAR08760 | D-tagatose [extracellular] → D-tagatose [cytosol] | several | - | - | - Closed in the default model.
MAR08797 | phenylacetylglutamine [cytosol] ⇌ phenylacetylglutamine [extracellular] | several | - | - | -
MAR08846 | dehydroascorbic acid [cytosol] → dehydroascorbic acid [extracellular] | several | - | SLC2A3 or SLC2A1 or SLC2A4 | - Closed in the default model.
MAR08849 | 3,5,3-triiodothyronine-4-sulfate [cytosol] → 3,5,3-triiodothyronine-4-sulfate [extracellular] | several | - | - | - Closed in the default model.
MAR08850 | ATP [cytosol] + H2O [cytosol] + testosterone glucuronide [cytosol] → ADP [cytosol] + H+ [cytosol] + Pi [cytosol] + testosterone glucuronide [extracellular] | several | - | ABCC1 | - Closed in the default model.
MAR08852 | testosterone [cytosol] ⇌ testosterone [extracellular] | several | - | - | -
MAR08853 | 3 Na+ [extracellular] + thiosulfate [extracellular] → 3 Na+ [cytosol] + thiosulfate [cytosol] | several | - | SLC13A1 | - Closed in the default model.
MAR08854 | thromboxane A2 [cytosol] ⇌ thromboxane A2 [extracellular] | several | - | - | -
MAR08861 | H2O [cytosol] + urea [cytosol] → H2O [extracellular] + urea [extracellular] | several | - | SLC14A2 or SLC14A1 | - Closed in the default model.
MAR08863 | 12-hydroxydodecanoic acid [cytosol] → 12-hydroxydodecanoic acid [extracellular] | several | - | - | - Closed in the default model.